Metabolite Repair in an organism or community that the file does not name
Subsystem of 364_or_mb1_mdr_rdr_dp_mb2_lib_bz_fix (JorgeAEP/JorgeEspejel_MasterThesis), a genome-scale metabolic model of an organism or community that the file does not name. It holds 8 reactions and 2 genes.
The model file names no subsystems; reactions are grouped by the subsystem or pathway that their identifiers have in BiGG, VMH, KEGG or MetaCyc, so a group may be only a fragment of its pathway.

reaction | equation | compartment | EC | gene rule | PMID
NADH hydratase | H2O + NADH → (R)-NADHX | cytosol | - | POLKBP_02651 (can also be spontaneous) | -
NADHX epimerase | Adenosine 5'-(3-{5-[(2S)-5-carbamoyl-2-hydroxy-3,4-dihydropyridin-1-yl]-5-deoxy-?-D-ribofuranosyl} dihydrogen diphosphate) ⇌ (R)-NADHX | cytosol | - | POLKBP_02146 | -
NADH hydratase | H2O + NADH → Adenosine 5'-(3-{5-[(2S)-5-carbamoyl-2-hydroxy-3,4-dihydropyridin-1-yl]-5-deoxy-?-D-ribofuranosyl} dihydrogen diphosphate) | cytosol | - | POLKBP_02651 (can also be spontaneous) | -
NADHX dehydratase | ADP + Adenosine 5'-(3-{5-[(2S)-5-carbamoyl-2-hydroxy-3,4-dihydropyridin-1-yl]-5-deoxy-?-D-ribofuranosyl} dihydrogen diphosphate) → AMP + H+ + NADH + Phosphate | cytosol | - | POLKBP_02146 | -
NADPH hydratase | H2O + NADPH → (R)-NADPHX | cytosol | - | POLKBP_02651 (can also be spontaneous) | -
NADPHX epimerase | (R)-NADPHX ⇌ (S)-NADPHX | cytosol | - | POLKBP_02146 | -
NADPHX dehydratase | ADP + (S)-NADPHX → AMP + H+ + NADPH + Phosphate | cytosol | - | POLKBP_02146 | -
NADPH hydratase | H2O + NADPH → (S)-NADPHX | cytosol | - | POLKBP_02651 (can also be spontaneous) | -